One subsystem of 1163742.3 (emmamglass/PATHGENN), a genome-scale metabolic model of Helicobacter pylori PeCan18: 46 reactions.
The model file names no subsystems; reactions are grouped by the subsystem or pathway that their identifiers have in BiGG, VMH, KEGG or MetaCyc, so a group may be only a fragment of its pathway.

reaction | equation | compartment | EC | gene rule | PMID
Cotransport of L-methionine and H+ | 2 L-Methionine [extracellular] + 2 H+ [extracellular] <=> 2 L-Methionine [cytosol] + 2 H+ [cytosol] | several | - | - | -
TRANS-RXN0-240.cp | BIOT [extracellular] <=> BIOT [cytosol] | several | - | - | -
calcium efflux  via ABC system | H2O [extracellular] + Ca2+ [extracellular] + ATP [cytosol] <=> Ca2+ [cytosol] + ADP [cytosol] + Phosphate [cytosol] + H+ [cytosol] | several | 3.6.3.-, 3.6.3.8, 7.2.2.h | - | -
cobalt (Co+2) transport via diffusion (extracellular to periplasm) | Co2+ [extracellular] <=> Co2+ [cytosol] | several | - | - | -
Nonpolar-Amino-Acid-Transporting Atpase | L-Proline [extracellular] + H2O [extracellular] + ATP [cytosol] => ADP [cytosol] + Phosphate [cytosol] + H+ [cytosol] + L-Proline [cytosol] | several | 3.6.3.22 | - | -
Na+/Proline-L Symporter | L-Proline [extracellular] + Na+ [extracellular] <=> L-Proline [cytosol] + Na+ [cytosol] | several | - | - | -
Atp Phosphohydrolase (Polar-Amino-Acid-Importing) | L-Threonine [extracellular] + H2O [extracellular] + ATP [cytosol] => ADP [cytosol] + Phosphate [cytosol] + H+ [cytosol] + L-Threonine [cytosol] | several | 3.6.3.21 | - | -
Cotransport of L-histidine and H+ | 2 L-Histidine [extracellular] + 2 H+ [extracellular] <=> 2 L-Histidine [cytosol] + 2 H+ [cytosol] | several | - | - | -
deoxycytidine transport via diffusion (extracellular to periplasm) | Deoxycytidine [extracellular] <=> Deoxycytidine [cytosol] | several | - | - | -
Cotransport of L-cysteine and H+ | 2 H+ [extracellular] + 2 L-Cysteine [extracellular] <=> 2 H+ [cytosol] + 2 L-Cysteine [cytosol] | several | - | - | -
Nitrite Reductase | 3 methymenaquinol 7 [extracellular] + H+ [extracellular] + Nitrite [extracellular] <=> 3 methylmenaquinone 7 [cytosol] + 2 H2O [cytosol] + NH3 [cytosol] | several | 1.7.2.2 | - | -
Tetrathionate Reductase | Tetrathionate [extracellular] + methymenaquinol 7 [extracellular] <=> 2 H2S2O3 [cytosol] + methylmenaquinone 7 [cytosol] | several | - | - | -
Oxalate transport via proton symport | Oxalate [extracellular] + 2 H+ [extracellular] <=> Oxalate [cytosol] + 2 H+ [cytosol] | several | - | - | -
Nitrogen exchange, diffusion | N2 [extracellular] <=> N2 [cytosol] | several | - | - | -
Vitamin B6 Transport (Plasma Membrane) | Pyridoxol [extracellular] <=> Pyridoxol [cytosol] | several | - | - | -
Dicarboxylate/tricarboxylate carrier (akg:cit) | 2-Oxoglutarate [extracellular] + Citrate [extracellular] <=> 2-Oxoglutarate [cytosol] + Citrate [cytosol] | several | - | - | -
JM_Cre_733 | Oxaloacetate [extracellular] + H+ [extracellular] + Citrate [extracellular] <=> Oxaloacetate [cytosol] + H+ [cytosol] + Citrate [cytosol] | several | - | - | -
L-asparagine transport via ABC system (periplasm) | L-Asparagine [extracellular] + H2O [extracellular] + ATP [cytosol] => ADP [cytosol] + Phosphate [cytosol] + H+ [cytosol] + L-Asparagine [cytosol] | several | 3.6.3.21 | - | -
Trans-Rxnbwi-115362.Ce.Maizeexp.Val_Val | L-Valine [extracellular] <=> L-Valine [cytosol] | several | - | - | -
TRANS-RXN-227.cm | Citrulline [extracellular] <=> Citrulline [cytosol] | several | - | - | -
Pantothenate sodium symporter (periplasm) | Na+ [extracellular] + PAN [extracellular] <=> Na+ [cytosol] + PAN [cytosol] | several | - | - | -
Riboflavin permease | Riboflavin [extracellular] <=> Riboflavin [cytosol] | several | - | - | -
tryptophan uptake | L-Tryptophan [extracellular] <=> L-Tryptophan [cytosol] | several | - | - | -
Light_rxn_2 | 3 Phosphate [extracellular] + 3 ADP [cytosol] + 14 H+ [extracellular] <=> 3 H2O [cytosol] + 3 ATP [cytosol] + 11 H+ [cytosol] | several | - | - | -
Fructose transport via PEP:Pyr PTS (f6p generating) (periplasm) | D-Fructose [extracellular] + Phosphoenolpyruvate [cytosol] => Pyruvate [cytosol] + D-fructose-6-phosphate [cytosol] | several | - | - | -
rxn43341_c | Oxaloacetate [extracellular] + H+ [extracellular] + 2 Na+ [extracellular] <=> CO2 [cytosol] + Pyruvate [cytosol] + 2 Na+ [cytosol] | several | 7.2.4.2 | - | -
L-tyrosine transport via diffusion (extracellular to periplasm) | L-Tyrosine [extracellular] <=> L-Tyrosine [cytosol] | several | - | - | -
Cotransport of L-phenylalanine and H+ | 2 L-Phenylalanine [extracellular] + 2 H+ [extracellular] <=> 2 L-Phenylalanine [cytosol] + 2 H+ [cytosol] | several | - | - | -
manganese transport in via permease (no H+) | Mn2+ [extracellular] <=> Mn2+ [cytosol] | several | - | - | -
Cotransport of L-alanine and H+ | 2 L-Alanine [extracellular] + 2 H+ [extracellular] <=> 2 L-Alanine [cytosol] + 2 H+ [cytosol] | several | - | - | -
Light_rxn_1 | 2 NADPH [cytosol] + O2 [cytosol] + 14 H+ [cytosol] => 2 H2O [extracellular] + 2 NADP [cytosol] + 12 H+ [extracellular] | several | - | - | -
Cotransport of L-leucine and H+ | 2 H+ [extracellular] + 2 L-Leucine [extracellular] <=> 2 H+ [cytosol] + 2 L-Leucine [cytosol] | several | - | - | -
magnesium transport in/out via permease (no H+) | Mg [extracellular] <=> Mg [cytosol] | several | 1.A.35.-.- | - | -
Chloride/Proton Antiport | 2 Cl- [extracellular] + H+ [extracellular] <=> H+ [cytosol] + 2 Cl- [cytosol] | several | - | - | -
Folate Transport (Plasma Membrane) | Folate [extracellular] <=> Folate [cytosol] | several | - | - | -
Thiamine transport via diffusion (extracellular to periplasm) | Thiamin [extracellular] <=> Thiamin [cytosol] | several | - | - | -
adenosine transport via diffusion (extracellular to periplasm) | Adenosine [extracellular] <=> Adenosine [cytosol] | several | - | - | -
Nicotinamide Transport | Nicotinamide [extracellular] <=> Nicotinamide [cytosol] | several | - | - | -
guanosine transport via diffusion (extracellular to periplasm) | Guanosine [extracellular] <=> Guanosine [cytosol] | several | - | - | -
aspartate-glutamate peroxisomal shuttle | L-Glutamate [extracellular] + L-Aspartate [extracellular] <=> L-Glutamate [cytosol] + L-Aspartate [cytosol] | several | - | - | -
L-Isoleucine Transport In Via Sodium Symport | L-Isoleucine [extracellular] + Na+ [extracellular] <=> L-Isoleucine [cytosol] + Na+ [cytosol] | several | - | - | -
D-Glucose Transport Via Pep:Pyr Pts | D-Glucose [extracellular] + Phosphoenolpyruvate [cytosol] => Pyruvate [cytosol] + D-glucose-6-phosphate [cytosol] | several | - | - | -
sodium independent glutamine/arginine exchange | L-Arginine [extracellular] + L-Glutamine [extracellular] <=> L-Arginine [cytosol] + L-Glutamine [cytosol] | several | - | - | -
Cotransport of L-serine and H+ | 2 L-Serine [extracellular] + 2 H+ [extracellular] <=> 2 L-Serine [cytosol] + 2 H+ [cytosol] | several | - | - | -
Cotransport of L-glycine and H+ | 2 Glycine [extracellular] + 2 H+ [extracellular] <=> 2 Glycine [cytosol] + 2 H+ [cytosol] | several | - | - | -
Atp Phosphohydrolase (Polar-Amino-Acid-Importing) | L-Lysine [extracellular] + H2O [extracellular] + ATP [cytosol] => ADP [cytosol] + Phosphate [cytosol] + L-Lysine [cytosol] + H+ [cytosol] | several | 3.6.3.21 | - | -

Subsystem: Transport